Galactose metabolism in Staphylococcus saprophyticus
Subsystem of 29385.324 (emmamglass/PATHGENN), a genome-scale metabolic model of Staphylococcus saprophyticus. It holds 13 reactions and 16 genes.
The model file names no subsystems; reactions are grouped by the subsystem or pathway that their identifiers have in BiGG, VMH, KEGG or MetaCyc, so a group may be only a fragment of its pathway.
Identifiers like ssp:SSP0837 are KEGG genes, often of other species, which seem to stand in for this genome's matching genes.

1. Stachyose Fructohydrolase (rxn33560_c), EC 3.2.1.26
   Stachyose + H2O ⇌ Manninotriose + D-Fructose  (cytosol)
   Genes: ssp:SSP0837

2. Sucrose Alpha-Glucohydrolase (rxn33488_c), EC 3.2.1.10, 3.2.1.20, 3.2.1.26
   H2O + Sucrose ⇌ D-Fructose + ALPHA-D-GLUCOSE  (cytosol)
   Genes: ssp:SSP0837 or ssp:SSP1246 or dco:SAMEA4475696_1400 or lan:Lacal_0669

3. Raffinose Fructohydrolase (rxn31954_c), EC 3.2.1.26
   Melitose + H2O ⇌ Melibiose + D-Fructose  (cytosol)
   Genes: ssp:SSP0837

4. Lactose galactohydrolase (rxn35560_c), EC 3.2.1.108
   beta-Lactose + H2O ⇌ beta D-Galactose + ALPHA-D-GLUCOSE  (cytosol)
   Genes: mbas:ALGA_0699 or ssp:SSP0105

5. 4-epimerase (rxn38829_c), EC 5.1.3.2
   UDP-glucose ⇌ UDP-galactose  (cytosol)
   Genes: baco:OXB_0094 or shom:EGX58_05730 or puv:PUV_23990 or ssp:SSP0630

6. UDPglucose:alpha-D-galactose-1-phosphate uridylyltransferase (rxn00701_c), EC 2.7.7.12
   UDP-glucose + D-Galactose 1-phosphate ⇌ UDP-galactose + Glucose-1-phosphate  (cytosol)
   Genes: ssp:SSP0631

7. Protein-N(pai)-phosphohistidine:sugar N(pai)-phosphotransferase (rxn15459_c), EC 2.7.1.69
   beta-Lactose + Protein N-pros-phosphohistidine ⇌ Lactose-6-phosphate + Protein histidine  (cytosol)
   Genes: sie:SCIM_1142 or eft:M395_00605

8. ATP:D-galactose 1-phosphotransferase (rxn34770_c), EC 2.7.1.6
   ATP + Galactose ⇌ D-Galactose 1-phosphate + ADP + H+  (cytosol)
   Genes: ssp:SSP0629

9. CTP:D-Tagatose 6-phosphate 1-phosphotransferase (rxn32803_c), EC 2.7.1.11
   D-Tagatose 6-phosphate + CTP ⇌ H+ + CDP + D-Tagatose 1,6-biphosphate  (cytosol)
   Genes: seqo:SE1039_15180

10. D-Tagatose 1,6-Bisphosphate D-Glyceraldehyde-3-Phosphate-Lyase (Glycerone-Phosphate-Forming) (rxn00787_c), EC 4.1.2.40
   D-Tagatose 1,6-biphosphate ⇌ Glycerone-phosphate + Glyceraldehyde3-phosphate  (cytosol)
   Genes: sus:Acid_1436

11. ITP:D-Tagatose 6-phosphate 1-phosphotransferase (rxn32571_c), EC 2.7.1.11
   ITP + D-Tagatose 6-phosphate ⇌ H+ + IDP + D-Tagatose 1,6-biphosphate  (cytosol)
   Genes: seqo:SE1039_15180

12. UTP:D-Tagatose 6-phosphate 1-phosphotransferase (rxn32492_c), EC 2.7.1.11
   UTP + D-Tagatose 6-phosphate ⇌ UDP + H+ + D-Tagatose 1,6-biphosphate  (cytosol)
   Genes: seqo:SE1039_15180

13. ATP:D-tagatose-6-phosphate 1-phosphotransferase (rxn33087_c), EC 2.7.1.11, 2.7.1.144, 2.7.1.56
   ATP + D-Tagatose 6-phosphate ⇌ ADP + H+ + D-Tagatose 1,6-biphosphate  (cytosol)
   Genes: seqo:SE1039_15180

Genes: ssp:SSP0837, ssp:SSP1246, dco:SAMEA4475696_1400, lan:Lacal_0669, mbas:ALGA_0699, ssp:SSP0105, baco:OXB_0094, shom:EGX58_05730, puv:PUV_23990, ssp:SSP0630, sus:Acid_1436, sie:SCIM_1142, eft:M395_00605, ssp:SSP0629, seqo:SE1039_15180, ssp:SSP0631